One subsystem of Amborella_trichopoda_SEED_model (dengxiao01/model_contorl), a genome-scale metabolic model of Amborella trichopoda: 16 reactions and 18 genes.
The model file names no subsystems; reactions are grouped by the subsystem or pathway that their identifiers have in BiGG, VMH, KEGG or MetaCyc, so a group may be only a fragment of its pathway.

reaction | equation | compartment | EC | gene rule | PMID
(S)-malate:NAD+ oxidoreductase | NAD + L-Malate <-> NADH + Oxaloacetate + H+ | cytosol_0 | 1.1.1.299, 1.1.1.37 | evm_27.model.AmTr_v1.0_scaffold00025.323 or evm_27.model.AmTr_v1.0_scaffold00033.38 or evm_27.model.AmTr_v1.0_scaffold00010.472 or evm_27.model.AmTr_v1.0_scaffold00106.119 or evm_27.model.AmTr_v1.0_scaffold00021.87 | -
acetyl CoA oxaloacetate C acetyltransferase pro S carboxymethyl forming ADP phosphorylating | ATP + CoA + Citrate <-> ADP + Phosphate + Acetyl-CoA + Oxaloacetate | cytosol_0 | 2.3.3.8 | (evm_27.model.AmTr_v1.0_scaffold00045.7 or evm_27.model.AmTr_v1.0_scaffold00096.9) or evm_27.model.AmTr_v1.0_scaffold00003.44 | -
(S)-malate:NAD+ oxidoreductase | NAD + L-Malate <-> NADH + Oxaloacetate + H+ | stroma_0 | 1.1.1.299, 1.1.1.37 | evm_27.model.AmTr_v1.0_scaffold00025.323 or evm_27.model.AmTr_v1.0_scaffold00033.38 or evm_27.model.AmTr_v1.0_scaffold00010.472 or evm_27.model.AmTr_v1.0_scaffold00106.119 or evm_27.model.AmTr_v1.0_scaffold00021.87 | -
(S)-malate:NAD+ oxidoreductase | NAD + L-Malate <-> NADH + Oxaloacetate + H+ | mitochondria_0 | 1.1.1.299, 1.1.1.37 | evm_27.model.AmTr_v1.0_scaffold00025.323 or evm_27.model.AmTr_v1.0_scaffold00033.38 or evm_27.model.AmTr_v1.0_scaffold00010.472 or evm_27.model.AmTr_v1.0_scaffold00106.119 or evm_27.model.AmTr_v1.0_scaffold00021.87 | -
citrate condensing enzyme m0 | H2O + Acetyl-CoA + Oxaloacetate -> CoA + H+ + Citrate | mitochondria_0 | 2.3.3.1, 2.3.3.16, 2.3.3.3 | evm_27.model.AmTr_v1.0_scaffold00025.359 or evm_27.model.AmTr_v1.0_scaffold00131.19 or evm_27.model.AmTr_v1.0_scaffold00025.54 or evm_27.model.AmTr_v1.0_scaffold00162.24 | -
citrate hydro lyase cis aconitate forming m0 | Citrate <-> H2O + cis-Aconitate | mitochondria_0 | 4.2.1.3, 4.2.1.4 | evm_27.model.AmTr_v1.0_scaffold00001.143 or evm_27.model.AmTr_v1.0_scaffold00115.1 | -
isocitrate hydro lyase cis aconitate forming m0 | D-threo-Isocitric acid <-> H2O + cis-Aconitate | mitochondria_0 | 4.2.1.3 | evm_27.model.AmTr_v1.0_scaffold00001.143 or evm_27.model.AmTr_v1.0_scaffold00115.1 | -
(S)-malate:NAD+ oxidoreductase | NAD + L-Malate <-> NADH + Oxaloacetate + H+ | peroxisome_0 | 1.1.1.299, 1.1.1.37 | evm_27.model.AmTr_v1.0_scaffold00025.323 or evm_27.model.AmTr_v1.0_scaffold00033.38 or evm_27.model.AmTr_v1.0_scaffold00010.472 or evm_27.model.AmTr_v1.0_scaffold00106.119 or evm_27.model.AmTr_v1.0_scaffold00021.87 | -
citrate condensing enzyme x0 | H2O + Acetyl-CoA + Oxaloacetate -> CoA + H+ + Citrate | peroxisome_0 | 2.3.3.1, 2.3.3.16, 2.3.3.3 | evm_27.model.AmTr_v1.0_scaffold00025.359 or evm_27.model.AmTr_v1.0_scaffold00131.19 or evm_27.model.AmTr_v1.0_scaffold00025.54 or evm_27.model.AmTr_v1.0_scaffold00162.24 | -
Succinate:CoA ligase (ADP-forming) | ATP + CoA + Succinate <-> ADP + Phosphate + Succinyl-CoA | mitochondria_0 | 6.2.1.5 | evm_27.model.AmTr_v1.0_scaffold00029.46 or evm_27.model.AmTr_v1.0_scaffold00067.98 | -
S malate hydro lyase fumarate forming m0 | L-Malate <-> H2O + Fumarate | mitochondria_0 | 4.2.1.2 | evm_27.model.AmTr_v1.0_scaffold00045.123 | -
citrate hydro lyase cis aconitate forming | Citrate <-> H2O + cis-Aconitate | cytosol_0 | 4.2.1.3, 4.2.1.4 | evm_27.model.AmTr_v1.0_scaffold00001.143 or evm_27.model.AmTr_v1.0_scaffold00115.1 | -
isocitrate hydro lyase cis aconitate forming | D-threo-Isocitric acid <-> H2O + cis-Aconitate | cytosol_0 | 4.2.1.3 | evm_27.model.AmTr_v1.0_scaffold00001.143 or evm_27.model.AmTr_v1.0_scaffold00115.1 | -
citrate hydro lyase cis aconitate forming d0 | Citrate <-> H2O + cis-Aconitate | stroma_0 | 4.2.1.3, 4.2.1.4 | evm_27.model.AmTr_v1.0_scaffold00001.143 or evm_27.model.AmTr_v1.0_scaffold00115.1 | -
isocitrate hydro lyase cis aconitate forming d0 | D-threo-Isocitric acid <-> H2O + cis-Aconitate | stroma_0 | 4.2.1.3 | evm_27.model.AmTr_v1.0_scaffold00001.143 or evm_27.model.AmTr_v1.0_scaffold00115.1 | -
Isocitrate NAD plus oxidoreductase decarboxylating m0 | NAD + D-threo-Isocitric acid -> NADH + CO2 + 2-Oxoglutarate | mitochondria_0 | 1.1.1.286, 1.1.1.41 | evm_27.model.AmTr_v1.0_scaffold00001.200 | -

Subsystem: Citrate cycle (TCA cycle)